1965625.0 (lanl/friendlyNets): Reactions with no subsystem (part 2 of 2)
Organism: Olsenella sp. An290
191 reactions and 159 genes.

97. myristoyl-lipoteichoic acid synthesis (n=24), unlinked, D-alanine substituted
   24 D-Alanine + Myristoyllipoteichoic acid (n=24), linked, unsubstituted + 24 ATP => Myristoyllipoteichoic acid (n=24), linked, D-alanine substituted + 24 PPi + 24 AMP + 50 H+  (cytosol)
   Genes: WP_239378233.1

98. isopentadecanoyl-lipoteichoic acid synthesis (n=24), unlinked, D-alanine substituted
   Isopentadecanoyllipoteichoic acid (n=24), linked, unsubstituted + 24 ATP + 24 D-Alanine => Isopentadecanoyllipoteichoic acid (n=24), linked, D-alanine substituted + 24 PPi + 24 AMP + 48 H+  (cytosol)
   Genes: WP_239378233.1

99. isotetradecanoyl-lipoteichoic acid synthesis (n=24), unlinked, D-alanine substituted
   Isotetradecanoyllipoteichoic acid (n=24), linked, unsubstituted + 24 ATP + 24 D-Alanine => Isotetradecanoyllipoteichoic acid (n=24), linked, D-alanine substituted + 24 PPi + 24 AMP + 48 H+  (cytosol)
   Genes: WP_239378233.1

100. palmitoyl-lipoteichoic acid synthesis (n=24), unlinked, D-alanine substituted
   24 ATP + 24 D-Alanine + Palmitoyllipoteichoic acid (n=24), linked, unsubstituted => Palmitoyllipoteichoic acid (n=24), linked, D-alanine substituted + 24 PPi + 24 AMP + 48 H+  (cytosol)
   Genes: WP_239378233.1

101. isohexadecanoyl-lipoteichoic acid synthesis (n=24), unlinked, D-alanine substituted
   Isohexadecanoyllipoteichoic acid (n=24), linked, unsubstituted + 24 ATP + 24 D-Alanine => Isohexadecanoyllipoteichoic acid (n=24), linked, D-alanine substituted + 24 PPi + 24 AMP + 48 H+  (cytosol)
   Genes: WP_239378233.1

102. anteisopentadecanoyl-lipoteichoic acid synthesis (n=24), unlinked, D-alanine substituted
   24 ATP + 24 D-Alanine + Anteisopentadecanoyllipoteichoic acid (n=24), linked, unsubstituted => Anteisopentadecanoyllipoteichoic acid (n=24), linked, D-alanine substituted + 24 PPi + 24 AMP + 47 H+  (cytosol)
   Genes: WP_239378233.1

103. D-alanine-poly(phosphoribitol) ligase, EC 6.1.1.13
   45 ATP + 45 D-Alanine + Prenol-45n teichoic acid => Prenol-45n teichoic acid-alanine substituted + 45 PPi + 45 AMP + 90 H+  (cytosol)
   Genes: WP_239378232.1 and WP_239378233.1 and WP_087320986.1

104. isoheptadecanoyl-lipoteichoic acid synthesis (n=24), unlinked, D-alanine substituted
   Isoheptadecanoyllipoteichoic acid (n=24), linked, unsubstituted + 24 ATP + 24 D-Alanine => Isoheptadecanoyllipoteichoic acid (n=24), linked, D-alanine substituted + 24 PPi + 24 AMP + 48 H+  (cytosol)
   Genes: WP_239378233.1

105. murein D,D-carboxypeptidase (murein5px4p) (periplasm), EC 3.4.16.4
   two disacharide linked murein units, pentapeptide crosslinked tetrapeptide (A2pm->D-ala) (middle of chain) + H2O <=> D-Alanine + two disacharide linked murein units, tetrapeptide corsslinked tetrapeptide (A2pm->D-ala) (middle of chain)  (cytosol)
   Genes: WP_087322441.1

106. anteisoheptadecanoyl-lipoteichoic acid synthesis (n=24), unlinked, D-alanine substituted
   Anteisoheptadecanoyllipoteichoic acid (n=24), linked, unsubstituted + 24 ATP + 24 D-Alanine => Anteisoheptadecanoyllipoteichoic acid (n=24), linked, D-alanine substituted + 24 PPi + 24 AMP + 48 H+  (cytosol)
   Genes: WP_239378233.1

107. stearoyl-lipoteichoic acid synthesis (n=24), unlinked, D-alanine substituted
   24 ATP + 24 D-Alanine + Stearoyllipoteichoic acid (n=24), linked, unsubstituted => Stearoyllipoteichoic acid (n=24), linked, D-alanine substituted + 24 PPi + 24 AMP + 48 H+  (cytosol)
   Genes: WP_239378233.1

108. murein D,D-endopeptidase (murein4px4p) (periplasm)
   two disacharide linked murein units, tetrapeptide corsslinked tetrapeptide (A2pm->D-ala) (middle of chain) + H2O <=> two linked disacharide tetrapeptide murein units (uncrosslinked, middle of chain)  (cytosol)
   Genes: WP_087322441.1

109. 3-hydroxyacyl-[acyl-carrier-protein] dehydratase (n-C18:1), EC 4.2.1.61
   (R)-3-hydroxy-cis-vacc-11-enoyl-[acyl-carrier protein] <=> trans-3-cis-11-vacceoyl-[acyl-carrier protein] + H2O  (cytosol)
   Genes: WP_087319578.1

110. Acetyl-CoA:maltose O-acetyltransferase, EC 2.3.1.79
   Acetyl-CoA + Maltose => Acetyl-maltose + CoA  (cytosol)
   Genes: WP_204205491.1 or WP_087323078.1

111. aminopeptidase, EC 3.4.13.18
   Ala-Leu + H2O => L-Alanine + L-Leucine  (cytosol)
   Genes: WP_087321691.1 or WP_087319515.1 or WP_087319629.1

112. FACOAL170(anteiso), EC 6.2.1.3
   fa12 + ATP + CoA => fa12coa + PPi + AMP  (cytosol)
   Genes: WP_087322337.1

113. anteisoheptadecanoyl-1-acylglycerol-3-phosphate O-acyltransferase, EC 2.3.1.51
   1-anteisoheptadecanoyl-sn-glycerol 3-phosphate + fa12coa => CoA + H+ + 1,2-dianteisoheptadecanoyl-sn-glycerol 3-phosphate  (cytosol)
   Genes: WP_087320009.1

114. Protein biosynthesis
   => Protein biosynthesis  (cytosol)
   Genes: WP_087319559.1 or WP_204205508.1 or WP_087319553.1 or (WP_087323130.1 and WP_087319530.1 and WP_087323298.1 and WP_087321435.1 and WP_072373695.1 and WP_087319542.1 and WP_087319557.1 and WP_087319594.1 and WP_087321403.1 and WP_087319621.1 and WP_087319616.1 and WP_087321457.1 and WP_087319609.1 and WP_087320665.1 and WP_087321293.1 and WP_087319631.1 and WP_087322587.1 and WP_087322324.1 and WP_072374182.1 and WP_087320240.1 and WP_087320662.1 and WP_072374173.1 and WP_075575844.1 and WP_087321011.1 and WP_087322590.1 and WP_087319589.1 and WP_087320850.1 and WP_087319816.1 and WP_087320696.1 and WP_087319604.1 and WP_087321014.1 and WP_072373740.1 and WP_087322001.1 and WP_087321357.1 and WP_087319592.1 and WP_087321008.1 and WP_087319608.1 and WP_239378209.1 and WP_087319623.1 and WP_087321444.1 and WP_087319591.1 and WP_087320199.1 and WP_072374082.1 and WP_087321703.1 and WP_087319599.1 and WP_239378282.1 and WP_087320157.1 and WP_087319602.1 and WP_087321423.1 and WP_087319555.1 and WP_087319613.1 and WP_087321433.1 and WP_087322137.1 and WP_087319611.1 and WP_087321996.1 and WP_002563183.1 and WP_087319584.1 and WP_087319809.1 and WP_087320127.1 and WP_087319618.1 and WP_087319638.1 and WP_087319633.1 and WP_087321896.1 and WP_087321525.1 and WP_072371255.1 and WP_072374142.1 and WP_087319807.1 and WP_075279274.1 and WP_087319597.1 and WP_087322851.1 and WP_087319600.1 and WP_087321401.1 and WP_087319606.1)

115. fumarate reductase, EC 1.3.99.1
   2-Demethylmenaquinol 8 + Fumarate <=> 2-Demethylmenaquinone 8 + Succinate  (cytosol)
   Genes: WP_087321783.1

116. fumarate reductase, EC 1.3.99.1
   Menaquinol 8 + Fumarate <=> Menaquinone 8 + Succinate  (cytosol)
   Genes: WP_087321783.1

117. L-Lactate dehydrogenase (menaquinone), EC 1.1.2.3
   L-Lactate + Menaquinone 8 => Pyruvate + Menaquinol 8  (cytosol)
   Genes: WP_087321472.1 or WP_087319954.1

118. S-adenosylmethione:2-demethylmenaquinone methyltransferase
   S-Adenosyl-L-methionine + 2-Demethylmenaquinone 8 => S-Adenosyl-homocysteine + H+ + Menaquinone 8  (cytosol)

119. polyphosphate kinase, EC 2.7.4.1
   ATP + Phosphate <=> ADP + PPi  (cytosol)
   Genes: WP_087321351.1

120. isohexadecanoyl-Diacylglycerol kinase, EC 2.7.1.107
   1,2-Diisohexadecanoyl-sn-glycerol + ATP => ADP + 1,2-diisohexadecanoyl-sn-glycerol 3-phosphate  (cytosol)
   Genes: WP_087320136.1

121. diacylglycerol kinase (n-C18:0), EC 2.7.1.107
   1,2-Diacyl-sn-glycerol dioctadecanoyl + ATP => ADP + 1,2-dioctadecanoyl-sn-glycerol 3-phosphate  (cytosol)
   Genes: WP_087320136.1

122. NADH:hydrogen-peroxide oxidoreductase, EC 1.11.1.1
   NADH + H2O2 + H+ => 2 H2O + NAD  (cytosol)
   Genes: WP_087319871.1 or WP_087319873.1

123. fatty-acid--CoA ligase (hexadecenoate), peroxisomal
   ATP + CoA + hexadecenoate => Hexadecenoyl-CoA + PPi + AMP  (cytosol)
   Genes: WP_087322337.1

124. 3-Phospho-D-glyceroyl phosphate phosphohydrolase, EC 3.6.1.7
   H2O + 1,3-Bisphospho-D-glycerate => Phosphate + H+ + 3-Phosphoglycerate  (cytosol)
   Genes: WP_087322820.1

125. ATP:D-fructose 6-phosphotransferase, EC 2.7.1.1, 2.7.1.4
   D-Fructose + ATP => ADP + H+ + D-fructose-6-phosphate  (cytosol)
   Genes: WP_087322998.1

126. D-glucose-6-phosphate aldose-ketose-isomerase, EC 5.3.1.9
   D-glucose-6-phosphate <=> D-fructose-6-phosphate  (cytosol)
   Genes: WP_087323100.1

127. 1-octadec-7-enoyl-sn-glycerol 3-phosphate O-acyltransferase (n-C18:1), EC 2.3.1.51
   Octadecenoyl-ACP + 1-octadec-11-enoyl-sn-glycerol 3-phosphate + H+ => ACP + 1,2-dioctadec-11-enoyl-sn-glycerol 3-phosphate  (cytosol)
   Genes: WP_087320009.1

128. 13-methyl-3-hydroxy-tetra-decanoyl-ACP hydro-lyase, EC 4.2.1.0
   13-methyl-3-hydroxy-tetra-decanoyl-ACP <=> 13-methyl-trans-tetra-dec-2-enoyl-ACP + H2O  (cytosol)
   Genes: WP_087319578.1

129. isoheptadecanoyl-Diacylglycerol kinase, EC 2.7.1.107
   1,2-Diisoheptadecanoyl-sn-glycerol + ATP <=> ADP + 1,2-diisoheptadecanoyl-sn-glycerol 3-phosphate  (cytosol)
   Genes: WP_087320136.1

130. isoheptadecanoyl-phosphatidate cytidylyltransferase, EC 2.7.7.41
   CTP + 1,2-diisoheptadecanoyl-sn-glycerol 3-phosphate => PPi + H+ + CDP-1,2-diisoheptadecanoylglycerol  (cytosol)
   Genes: WP_087321467.1

131. isoheptadecanoyl-CDPdiacylglycerol:sn-glycerol-3-phosphate 3-phosphatidyltransferase, EC 2.7.8.5
   CDP-1,2-diisoheptadecanoylglycerol + Glycerol-3-phosphate <=> Diisoheptadecanoylphosphatidylglycerophosphate + CMP  (cytosol)
   Genes: WP_239378181.1

132. 3-hydroxyacyl-[acyl-carrier-protein] dehydratase (n-C18:0), EC 4.2.1.61
   R-3-Hydroxyoctadecanoyl-acyl-carrierprotein- <=> trans-octadec-2-enoyl-[acyl-carrier protein] + H2O  (cytosol)
   Genes: WP_087319578.1

133. 3-Oxooctodecanoyl-ACP:malonyl-[acyl-carrier-protein] C-acyltransferase (decarboxylating), EC 2.3.1.0
   hexadecanoyl-acp + Malonyl-acyl-carrierprotein- => CO2 + ACP + 3-Oxooctodecanoyl-ACP  (cytosol)
   Genes: WP_087319574.1

134. 3-Hydroxyoctodecanoyl-ACP:NADP+ oxidoreductase, EC 1.1.1.0
   3-Oxooctodecanoyl-ACP + NADPH + H+ <=> 3-Hydroxyoctodecanoyl-ACP + NADP  (cytosol)
   Genes: WP_087319572.1

135. trans-Octodec-2-enoyl-ACP hydro-lyase, EC 4.2.1.0
   3-Hydroxyoctodecanoyl-ACP <=> trans-Octodec-2-enoyl-ACP + H2O  (cytosol)
   Genes: WP_087319578.1

136. isopentadecanoyl-lipoteichoic acid synthesis (n=24), linked, N-acetylglucosamine substituted, EC 2.7.8.-
   24 UDP-N-acetylglucosamine + Isopentadecanoyllipoteichoic acid (n=24), linked, unsubstituted <=> Isopentadecanoyllipoteichoic acid (n=24), linked, N-acetyl-D-glucosamine + 24 UDP  (cytosol)
   Genes: WP_239378229.1

137. 9-methyl-3-hydroxy-decanoyl-ACP hydro-lyase, EC 4.2.1.0
   9-methyl-3-hydroxy-decanoyl-ACP <=> 9-methyl-trans-dec-2-enoyl-ACP + H2O  (cytosol)
   Genes: WP_087319578.1

138. FACOAL140(ISO), EC 6.2.1.3
   fa1 + ATP + CoA => PPi + AMP + fa1coa  (cytosol)
   Genes: WP_087322337.1

139. isotetradecanoyl-1-acylglycerol-3-phosphate O-acyltransferase, EC 2.3.1.51
   fa1coa + 1-isotetradecanoyl-sn-glycerol 3-phosphate => CoA + H+ + 1,2-diisotetradecanoyl-sn-glycerol 3-phosphate  (cytosol)
   Genes: WP_087320009.1

140. isotetradecanoyl-phosphatidate cytidylyltransferase, EC 2.7.7.41
   1,2-diisotetradecanoyl-sn-glycerol 3-phosphate + CTP => CDP-1,2-diisotetradecanoylglycerol + PPi + H+  (cytosol)
   Genes: WP_087321467.1

141. isotetradecanoyl-CDPdiacylglycerol:sn-glycerol-3-phosphate 3-phosphatidyltransferase, EC 2.7.8.5
   Glycerol-3-phosphate + CDP-1,2-diisotetradecanoylglycerol <=> Diisotetradecanoylphosphatidylglycerophosphate + CMP  (cytosol)
   Genes: WP_239378181.1

142. isotetradecanoyl-Diacylglycerol kinase, EC 2.7.1.107
   1,2-Diisotetradecanoyl-sn-glycerol + ATP <=> ADP + 1,2-diisotetradecanoyl-sn-glycerol 3-phosphate  (cytosol)
   Genes: WP_087320136.1

143. 1-octadecanoyl-sn-glycerol 3-phosphate O-acyltransferase (n-C18:0), EC 2.3.1.51
   Octadecanoyl-ACP + 2 H+ + 1-octadecanoyl-sn-glycerol 3-phosphate => ACP + 1,2-dioctadecanoyl-sn-glycerol 3-phosphate  (cytosol)
   Genes: WP_087320009.1

144. Glycerone phosphate phosphohydrolase (alkaline optimum), EC 3.1.3.1, 3.1.3.2
   H2O + Glycerone-phosphate => Phosphate + Glycerone  (cytosol)
   Genes: WP_087322250.1

145. FACOAL170(ISO), EC 6.2.1.3
   fa11 + ATP + CoA => PPi + AMP + fa11coa  (cytosol)
   Genes: WP_087322337.1

146. isoheptadecanoyl-1-acylglycerol-3-phosphate O-acyltransferase, EC 2.3.1.51
   fa11coa + 1-isoheptadecanoyl-sn-glycerol 3-phosphate => 1,2-diisoheptadecanoyl-sn-glycerol 3-phosphate + CoA + H+  (cytosol)
   Genes: WP_087320009.1

147. FACOAL150(ISO), EC 6.2.1.3
   fa3 + ATP + CoA => PPi + AMP + fa3coa  (cytosol)
   Genes: WP_087322337.1

148. isopentadecanoyl-1-acylglycerol-3-phosphate O-acyltransferase, EC 2.3.1.51
   fa3coa + 1-isopentadecanoyl-sn-glycerol 3-phosphate => CoA + H+ + 1,2-diisopentadecanoyl-sn-glycerol 3-phosphate  (cytosol)
   Genes: WP_087320009.1

149. isohexadecanoyl-lipoteichoic acid synthesis (n=24), linked, N-acetylglucosamine substituted, EC 2.7.8.-
   24 UDP-N-acetylglucosamine + Isohexadecanoyllipoteichoic acid (n=24), linked, unsubstituted <=> Isohexadecanoyllipoteichoic acid (n=24), linked, N-acetyl-D-glucosamine + 24 UDP  (cytosol)
   Genes: WP_239378229.1

150. murein D,D-endopeptidase (murein4px4px4p) (periplasm)
   three disacharide linked murein units (tetrapeptide crosslinked tetrapeptide (A2pm->D-ala) & tetrapeptide corsslinked tetrapeptide (A2pm->D-ala)) (middle of chain) + H2O <=> three disacharide linked murein units (tetrapeptide crosslinked tetrapeptide (A2pm->D-ala), one uncrosslinked tetrapaptide) (middle of chain)  (cytosol)
   Genes: WP_087322441.1

151. myristoyl-1-acylglycerol-3-phosphate O-acyltransferase, EC 2.3.1.51
   Myristoyl-CoA + H+ + 1-tetradecanoyl-sn-glycerol 3-phosphate => CoA + 1,2-ditetradecanoyl-sn-glycerol 3-phosphate  (cytosol)
   Genes: WP_087320009.1

152. diacylglycerol kinase (n-C12:0), EC 2.7.1.107
   1,2-Diacyl-sn-glycerol didodecanoyl + ATP => ADP + 1,2-didodecanoyl-sn-glycerol 3-phosphate  (cytosol)
   Genes: WP_087320136.1

153. Gp4G hydrolase
   GppppG + H2O <=> 2 GDP  (cytosol)
   Genes: WP_087321719.1

154. glycerol-3-phosphate acyltransferase (C16:0), EC 2.3.1.15
   2 H+ + Glycerol-3-phosphate + Palmitoyl-ACP => ACP + 1-hexadecanoyl-sn-glycerol 3-phosphate  (cytosol)
   Genes: WP_087320236.1

155. 1-hexadecanoyl-sn-glycerol 3-phosphate O-acyltransferase (n-C16:0), EC 2.3.1.51
   Palmitoyl-ACP + 1-hexadecanoyl-sn-glycerol 3-phosphate + H+ => ACP + 1,2-dihexadecanoyl-sn-glycerol 3-phosphate  (cytosol)
   Genes: WP_087320009.1

156. palmitoyl-1-acylglycerol-3-phosphate O-acyltransferase, EC 2.3.1.51
   Palmitoyl-CoA + 1-hexadecanoyl-sn-glycerol 3-phosphate => CoA + 1,2-dihexadecanoyl-sn-glycerol 3-phosphate  (cytosol)
   Genes: WP_087320009.1

157. Undecaprenyl-diphospho-N-acetylmuramoyl-(N-acetylglucosamine)-, EC 6.3.1.2
   ATP + NH3 + Undecaprenyl-diphospho-N-acetylmuramoyl--N-acetylglucosamine-L-ala-D-glu-meso-2-6-diaminopimeloyl-D-ala-D-ala => Undecaprenyl-diphospho-N-acetylmuramoyl-(N-acetylglucosamine)-L-alanyl-D-glutaminyl-meso-2,6-diaminopimeloyl-D-alanyl-D-alanine + ADP + Phosphate + H+  (cytosol)
   Genes: WP_087322283.1

158. 3-hydroxyacyl-[acyl-carrier-protein] dehydratase (n-C14:1), EC 4.2.1.61
   (R)-3-hydroxy-cis-myristol-7-eoyl-[acyl-carrier protein] <=> trans-3-cis-7-myristoleoyl-[acyl-carrier protein] + H2O  (cytosol)
   Genes: WP_087319578.1

159. myristoyl-lipoteichoic acid synthesis (n=24), linked, N-acetylglucosamine substituted, EC 2.7.8.-
   24 UDP-N-acetylglucosamine + Myristoyllipoteichoic acid (n=24), linked, unsubstituted <=> Myristoyllipoteichoic acid (n=24), linked, N-acetyl-D-glucosamine + 24 UDP  (cytosol)
   Genes: WP_239378229.1

160. 4-amino-2-methyl-5-phosphomethylpyrimidine synthetase
   H2O + NAD + AIR <=> NADH + 2 Formate + 4 H+ + 4-Amino-5-phosphomethyl-2-methylpyrimidine  (cytosol)
   Genes: WP_087321195.1

161. isotetradecanoyl-lipoteichoic acid synthesis (n=24), linked, N-acetylglucosamine substituted, EC 2.7.8.-
   24 UDP-N-acetylglucosamine + Isotetradecanoyllipoteichoic acid (n=24), linked, unsubstituted <=> Isotetradecanoyllipoteichoic acid (n=24), linked, N-acetyl-D-glucosamine + 24 UDP  (cytosol)
   Genes: WP_239378229.1

162. polyphosphate kinase, EC 2.7.4.1
   ATP + PPi + H+ <=> ADP + Triphosphate  (cytosol)
   Genes: WP_087321351.1

163. adenylate kinase (Inorganic triphosphate)
   AMP + Triphosphate <=> ADP + PPi  (cytosol)
   Genes: WP_087319627.1

164. fatty-acid--CoA ligase (octadecenoate)
   octadecenoate + ATP + CoA => Octadecenoyl-CoA + PPi + AMP  (cytosol)
   Genes: WP_087322337.1

165. Nucleoside triphosphate pyrophosphorylase (dttp), EC 3.6.1.-
   H2O + TTP => PPi + 2 H+ + dTMP  (cytosol)
   Genes: WP_087319487.1

166. diacylglycerol kinase (n-C14:0), EC 2.7.1.107
   1,2-Diacyl-sn-glycerol ditetradecanoyl + ATP => ADP + 1,2-ditetradecanoyl-sn-glycerol 3-phosphate  (cytosol)
   Genes: WP_087320136.1

167. (S)-2-Aceto-2-hydroxybutanoate pyruvate-lyase (carboxylating), EC 2.2.1.6
   2-Oxobutyrate + 2-Hydroxyethyl-ThPP <=> TPP + 2-Aceto-2-hydroxybutanoate  (cytosol)
   Genes: WP_087320672.1 and WP_087320675.1

168. diacylglycerol kinase (n-C16:1), EC 2.7.1.107
   1,2-Diacyl-sn-glycerol dihexadec-9-enoyl + ATP => ADP + 1,2-dihexadec-9-enoyl-sn-glycerol 3-phosphate  (cytosol)
   Genes: WP_087320136.1

169. rxn04132
   5-Hydroxyisourate + H2O => CO2 + H+ + (R)-Allantoin  (cytosol)

170. rxn04133
   H2O + 5-Hydroxyisourate => Allantoin + CO2 + H+  (cytosol)

171. RXN-13329
   NH3 + Glyoxalate => H2O + Iminoglycine  (cytosol)

172. rxn12008, EC 2.5.1.-
   all-trans-Heptaprenyl diphosphate + Isopentenyldiphosphate => Farnesylfarnesylgeraniol + PPi + H+  (cytosol)

173. O-Succinylbenzoyl-CoA 1,4-dihydroxy-2-naphthoate-lyase, EC 4.1.3.36
   Succinylbenzoyl-CoA => CoA + 1-4-Dihydroxy-2-naphthoate  (cytosol)

174. biotin synthase
   2 S + Dethiobiotin => H+ + BIOT + H2S  (cytosol)

175. TECA4S
   30 UDP-N-acetyl-D-galactosamine + H2O + 30 UDP-glucose => 30 UDP + 30 H+ + 30 UMP + tcam  (cytosol)

176. stearoyl-UDP-glucosyltransferase (monoglucosyl)
   UDP-glucose + 1,2-Diacyl-sn-glycerol dioctadecanoyl => Monoglucosyl-1,2 distearoylglycerol + UDP  (cytosol)

177. stearoyl-UDP-glucosyltransferase (diglucosyl)
   UDP-glucose + Monoglucosyl-1,2 distearoylglycerol => UDP + Diglucosyl-1,2 distearoylglycerol  (cytosol)

178. stearoyl-lipoteichoic acid synthesis (n=24), linked, unsubstituted, EC 2.7.8.12
   24 CDPglycerol + Diglucosyl-1,2 distearoylglycerol => 24 CMP + 24 H+ + Stearoyllipoteichoic acid (n=24), linked, unsubstituted  (cytosol)

179. stearoyl-lipoteichoic acid synthesis (n=24), linked, N-acetylglucosamine substituted, EC 2.7.8.-
   Stearoyllipoteichoic acid (n=24), linked, unsubstituted + 24 UDP-N-acetylglucosamine <=> Stearoyllipoteichoic acid (n=24), linked, N-acetyl-D-glucosamine + 24 UDP  (cytosol)
   Genes: WP_239378229.1

180. stearoyl-lipoteichoic acid synthesis (n=24), linked, glucose substituted, EC 2.4.1.52
   24 UDP-glucose + Stearoyllipoteichoic acid (n=24), linked, unsubstituted => 24 UDP + Stearoyllipoteichoic acid (n=24), linked, glucose substituted  (cytosol)

181. Adenosine 3',5'-bisphosphate 3'-phosphohydrolase, EC 3.1.3.7
   H2O + Adenosine 3-5-bisphosphate => Phosphate + AMP  (cytosol)

182. CDP-glycerol:poly(glycerophosphate) glycerophosphotransferase, EC 2.7.8.12
   45 CDPglycerol + N-Acetyl-beta-D-mannosaminyl-1,4-N-acetyl-D- glucosaminyldiphosphoundecaprenol => 45 CMP + 45 H+ + Prenol-45n teichoic acid  (cytosol)

183. Poly(glycerol-phosphate) alpha-glucosyltransferase, EC 2.4.1.52
   45 UDP-glucose + Prenol-45n teichoic acid => 45 UDP + Prenol-45n teichoic acid-glucose substituted  (cytosol)

184. CYSTATHIONASE-RXN
   H2O + (2R)-2-azaniumyl-4-{[(2R)-2-azaniumyl-2-carboxylatoethyl]sulfanyl}butanoate => L-Cysteine + L-Homoserine  (cytosol)

185. uridine phosphorylase
   Phosphate + Deoxyuridine => Uracil + Ribose 1-phosphate  (cytosol)

186. 4-amino-2-methyl-5-phosphomethylpyrimidine synthetase
   H2O + AIR => 2 Formate + 4 H+ + 4-Amino-5-phosphomethyl-2-methylpyrimidine  (cytosol)

187. RXN-7678
   Chlorophyll b + NADP => 7(1)-Hydroxychlorophyll a + NADPH + O2  (cytosol)

188. O3-acetyl-L-serine:thiosulfate 2-amino-2-carboxyethyltransferase (reducing, L-cysteine-forming), EC 2.5.1.47, 2.5.1.49
   H2S2O3 + O-Acetyl-L-serine + trdrd => Acetate + Sulfite + H+ + L-Cysteine + trdox  (cytosol)
   Genes: WP_087323218.1

189. rxn00625
   S + Sulfite => H2S2O3  (cytosol)

190. biotin-carboxyl-carrier-protein:carbon-dioxide ligase (ADP-forming), EC 6.3.4.14
   H2CO3 + Holo-[carboxylase] + ATP => Carboxybiotin-carboxyl-carrier protein + ADP + Phosphate + H+  (cytosol)
   Genes: WP_087319576.1 and WP_087319579.1

191. Acetyl-CoA:carbon-dioxide ligase (ADP-forming), EC 6.4.1.2
   Acetyl-CoA + Carboxybiotin-carboxyl-carrier protein => Malonyl-CoA + Holo-[carboxylase]  (cytosol)
   Genes: WP_087319580.1